A KEGG organism pathway
Organism: Streptococcus pyogenes Manfredo (serotype M5) (Prokaryotes > Bacteria > Bacilli > Streptococcus)
Derived from the reference map by orthology, which does not show that the pathway is active here.

## Reactions
trans-3-Chloro-2-propene-1-ol => trans-3-Chloroallyl aldehyde. trans-3-Chloro-2-propene-1-ol + NAD+ <=> trans-3-Chloroallyl aldehyde + NADH + H+ (R05233, EC 1.1.1.1). Catalysed by acetaldehyde dehydrogenase / alcohol dehydrogenase: adhE (SpyM50039); alcohol dehydrogenase, propanol-preferring: adhP (SpyM50040).
cis-3-Chloro-2-propene-1-ol => cis-3-Chloroallyl aldehyde. cis-3-Chloro-2-propene-1-ol + NAD+ <=> cis-3-Chloroallyl aldehyde + NADH + H+ (R05234, EC 1.1.1.1). Catalysed by acetaldehyde dehydrogenase / alcohol dehydrogenase: adhE; alcohol dehydrogenase, propanol-preferring: adhP.

The pathway described above: Chloroalkane and chloroalkene degradation - Streptococcus pyogenes Manfredo (serotype M5)
KEGG pathway spf00625
Class: Metabolism > Xenobiotics biodegradation and metabolism
